Pathway: Oxidative phosphorylation - Vibrio cholerae O1 LMA3984-4
KEGG pathway vcl00190
Organism: Vibrio cholerae O1 LMA3984-4 (Prokaryotes > Bacteria > other Gammaproteobacteria > Vibrio)
Derived from the reference map by orthology, which does not show that the pathway is active here.
Class: Metabolism > Energy metabolism

[Reactions]
  Succinate + Quinone => Fumarate + Hydroquinone. Quinone + Succinate <=> Hydroquinone + Fumarate (R02164, EC 1.3.5.1). Catalysed by succinate dehydrogenase flavoprotein subunit: VCLMA_A1825; succinate dehydrogenase iron-sulfur subunit: VCLMA_A1824; succinate dehydrogenase cytochrome b subunit: VCLMA_A1827; succinate dehydrogenase membrane anchor subunit: VCLMA_A1826; succinate dehydrogenase flavoprotein subunit: VCLMA_A2347; succinate dehydrogenase iron-sulfur subunit: VCLMA_A2348; succinate dehydrogenase subunit C: VCLMA_A2349; succinate dehydrogenase subunit D: VCLMA_A2350.

[Other genes on the map]
  VCLMA_A0498: Ubiquinol-cytochrome C reductase iron-sulfur subunit [K00411; EC 7.1.1.8]
  VCLMA_A0499: ubiquinol-cytochrome c reductase cytochrome b subunit [K00412]
  VCLMA_A0640: Polyphosphate kinase [K00937; EC 2.7.4.1]
  VCLMA_A0645: hypothetical protein [K22468; EC 2.7.4.34]
  VCLMA_A1266: cytochrome c oxidase cbb3-type subunit III [K00406]
  VCLMA_A1267: cytochrome c oxidase cbb3-type subunit IV [K00407]
  VCLMA_A1268: cytochrome c oxidase cbb3-type subunit II [K00405]
  VCLMA_A1269: Cytochrome c oxidase subunit CcoN [K00404; EC 7.1.1.9]
  VCLMA_A1362: Cytochrome d ubiquinol oxidase subunit II [K00426; EC 7.1.1.7]
  VCLMA_A1363: Cytochrome d ubiquinol oxidase subunit I [K00425; EC 7.1.1.7]
  VCLMA_A1477: Manganese-dependent inorganic pyrophosphatase [K15986; EC 3.6.1.1]
  VCLMA_A1592: Cytochrome d ubiquinol oxidase subunit II [K00426; EC 7.1.1.7]
  VCLMA_A1593: Cytochrome d ubiquinol oxidase subunit I [K00425; EC 7.1.1.7]
  VCLMA_A1637: NADH dehydrogenase [K03885; EC 1.6.5.9]
  VCLMA_A2242: Inorganic pyrophosphatase [K01507; EC 3.6.1.1]
  VCLMA_A2453: F-type H+-transporting ATPase subunit epsilon [K02114]
  VCLMA_A2454: ATP synthase beta chain [K02112; EC 7.1.2.2, 7.2.2.1]
  VCLMA_A2455: F-type H+-transporting ATPase subunit gamma [K02115]
  VCLMA_A2456: ATP synthase alpha chain [K02111; EC 7.1.2.2, 7.2.2.1]
  VCLMA_A2457: F-type H+-transporting ATPase subunit delta [K02113]
  VCLMA_A2458: F-type H+-transporting ATPase subunit b [K02109]
  VCLMA_A2459: F-type H+-transporting ATPase subunit c [K02110]
  VCLMA_A2460: F-type H+-transporting ATPase subunit a [K02108]
  VCLMA_B0643: Cytochrome d ubiquinol oxidase subunit I [K00425; EC 7.1.1.7]
  VCLMA_B0644: Cytochrome d ubiquinol oxidase subunit II [K00426; EC 7.1.1.7]

[Compounds on the reference map, across all species]
H2O; ATP; NAD+; NADH; Oxygen; ADP; Orthophosphate; Diphosphate; Succinate; H+; Fumarate; Triphosphate

[Modules complete in this genome]
  Fumarate reductase, prokaryotes (M00150)
  Cytochrome c oxidase, cbb3-type (M00156)
  Succinate dehydrogenase, prokaryotes (M00149)
  F-type ATPase, prokaryotes and chloroplasts (M00157)
